LPL_RA1 (Devlin-Moyer/macaw): Terpenoid backbone biosynthesis
Organism: Lactiplantibacillus plantarum WCFS1
10 reactions and 9 genes.

1. (R)-Mevalonate:NAD+ oxidoreductase (CoA-acetylating), EC 1.1.1.88
   2 NAD+ + CoA + (R)-Mevalonate ⇌ 2 NADH + 2 H+ + (S)-3-Hydroxy-3-methylglutaryl-CoA  (system)
   Genes: lp_0447

2. ATP:(R)-mevalonate 5-phosphotransferase, EC 2.7.1.36
   ATP + (R)-Mevalonate ⇌ ADP + (R)-5-Phosphomevalonate  (system)
   Genes: lp_1735

3. ATP:(R)-5-phosphomevalonate phosphotransferase, EC 2.7.4.2
   ATP + (R)-5-Phosphomevalonate ⇌ ADP + (R)-5-Diphosphomevalonate  (system)
   Genes: lp_1733

4. ATP:(R)-5-diphosphomevalonate carboxy-lyase (adding ATP; isopentenyl-diphosphate-forming);, EC 4.1.1.33
   ATP + (R)-5-Diphosphomevalonate ⇌ ADP + Orthophosphate + CO2 + Isopentenyl diphosphate  (system)
   Genes: lp_1734

5. Dimethylallyl-diphosphate:isopentenyl-diphosphate dimethylallyltranstransferase, EC 2.5.1.1
   Isopentenyl diphosphate + Dimethylallyl diphosphate ⇌ Diphosphate + Geranyl diphosphate  (system)
   Genes: lp_1602 or lp_1134

6. Geranyl-diphosphate:isopentenyl-diphosphate geranyltrans-transferase, EC 2.5.1.10
   Isopentenyl diphosphate + Geranyl diphosphate ⇌ Diphosphate + trans,trans-Farnesyl diphosphate  (system)
   Genes: lp_1602 or lp_1134

7. trans,trans-Farnesyl-diphosphate:isopentenyl-diphosphate farnesyltranstransferase, EC 2.5.1.29
   Isopentenyl diphosphate + trans,trans-Farnesyl diphosphate ⇌ Diphosphate + Geranylgeranyl diphosphate  (system)
   Genes: lp_1602 or lp_1134

8. (2E,6E)-farnesyl-diphosphate:isopentenyl-diphosphate cistransferase (adding 8 isopentenyl units), EC 2.5.1.31
   8 Isopentenyl diphosphate + trans,trans-Farnesyl diphosphate ⇌ 8 Diphosphate + di-trans,poly-cis-Undecaprenyl diphosphate  (system)
   Genes: lp_2051

9. (2E,6E)-farnesyl-diphosphate:isopentenyl-diphosphate farnesyltranstransferase (adding 5 isopentenyl units), EC 2.5.1.90
   5 Isopentenyl diphosphate + trans,trans-Farnesyl diphosphate ⇌ 5 Diphosphate + all-trans-Octaprenyl diphosphate  (system)
   Genes: lp_1066 or lp_1134

10. ATP:4-(Cytidine 5'-diphospho)-2-C-methyl-D-erythritol 2-phosphotransferase, EC 2.7.1.148
   ATP + 4-(Cytidine 5'-diphospho)-2-C-methyl-D-erythritol ⇌ ADP + 2-Phospho-4-(cytidine 5'-diphospho)-2-C-methyl-D-erythritol  (system)
   Genes: lp_0460